Drug metabolism in Staphylococcus aureus subsp aureus 21252
Subsystem of AGORA2 Staphylococcus aureus subsp aureus 21252, a genome-scale metabolic model of Staphylococcus aureus subsp aureus 21252, version 2.01. It holds 4 reactions and 3 genes.

reaction | equation | compartment | EC | gene rule | PMID
AC5ASAe: 5-aminosalicylic acid acetylation | 5-Aminosalicylic Acid (Mesalamine) [extracellular space] + Acetyl-CoA [cytosol] -> N-Acetyl-5-Aminosalicylic Acid [extracellular space] + CoA [cytosol] | several | - | 904743.3.954_49.peg | -
ALKP_R788e: Glycerone Phosphate Phosphohydrolase (Fostamatinib) | O2 [extracellular space] + R788 (Fostamatinib) [extracellular space] -> CO2 [extracellular space] + H+ [cytosol] + phosphate [cytosol] + R406 [extracellular space] | several | - | 904743.3.2374.peg | -
DFDCYTDD: Cytidine Deaminase (Gemcitabine) | Gemcitabine + H2O + H+ -> 2,2-Difluorodeoxyuridine + Ammonium | cytosol | - | 904743.3.412.peg | -
ISNZDAe: 5-aminosalicylic acid acetylation | Acetyl-CoA [cytosol] + Isoniazid [extracellular space] <-> N-Acetylisoniazid [extracellular space] + CoA [cytosol] | several | - | 904743.3.954_49.peg | -

Genes: 904743.3.954_49.peg, 904743.3.2374.peg, 904743.3.412.peg